Ascorbate and aldarate metabolism in Methylobacterium extorquens (strain PA1)
Subsystem of Path2Models BMID000000141395, a genome-scale metabolic model of Methylobacterium extorquens (strain PA1). It holds 4 reactions and 9 genes.
The model assigns no subsystems; reactions are grouped by the KEGG pathway of their KEGG reaction, so a group may be only a fragment of its pathway. Arrows are two-way because the pipeline did not curate directions.

reaction | equation | compartment | EC | gene rule | PMID
MNXR5727_i: 2,5-dioxopentanoate:NADP+ 5-oxidoreductase | H2O + NADP(+) + 2,5-dioxopentanoate <-> 2 H(+) + 2-oxoglutarate + NADPH | intracellular | 1.2.1.-, 1.2.1.26, 1.2.1.3 | Mext_3423 | -
MNXR5652_i: L-Gulono-1,4-lactone lactonohydrolase | H2O + L-gulono-1,4-lactone <-> H(+) + L-gulonate | intracellular | 3.1.1.17, 3.1.1.25 | Mext_0612 or MetaCyc_GI32_623_MONOMER | -
MNXR24865_i: UDP-glucose:NAD+ 6-oxidoreductase | H2O + UDP-D-glucose(2-) + 2 NAD(+) <-> 3 H(+) + 2 NADH(2-) + UDP-alpha-D-glucuronate(3-) | intracellular | 1.1.1.22 | Mext_1948 or Mext_3028 or Mext_3681 or MetaCyc_GI32_1989_MONOMER or MetaCyc_GI32_3078_MONOMER or MetaCyc_GI32_3733_MONOMER | -
MNXR31570_i: D-Glucuronolactone:NAD+ oxidoreductase | 3 H(+) + NADH(2-) + D-glucarate <-> D-glucurono-6,3-lactone + 2 H2O + NAD(+) | intracellular | 1.2.1.3 | Mext_3423 | -

Genes: Mext_1948, Mext_3028, Mext_3681, MetaCyc_GI32_1989_MONOMER, MetaCyc_GI32_3078_MONOMER, MetaCyc_GI32_3733_MONOMER, Mext_3423, Mext_0612, MetaCyc_GI32_623_MONOMER